Pentose phosphate pathway in Levilactobacillus spicheri DSM 15429
Subsystem of Lactobacillus spicheri DSM 15429 (Tjmoutinho/Lactobacillus), a genome-scale metabolic model of Levilactobacillus spicheri DSM 15429. It holds 15 reactions and 20 genes.
The model file names no subsystems; reactions are grouped by the subsystem or pathway that their identifiers have in BiGG, VMH, KEGG or MetaCyc, so a group may be only a fragment of its pathway.

- ATP + D-Ribose <=> ADP + H+ + ribose-5-phosphate in the cytosol. ATP:D-ribose 5-phosphotransferase (EC 2.7.1.15), encoded by 1423805_._4_._peg_._2032.
- ATP + ribose-5-phosphate <=> AMP + H+ + PRPP in the cytosol. ATP:D-ribose-5-phosphate diphosphotransferase (EC 2.7.6.1), encoded by 1423805_._4_._peg_._2041 or 1423805_._4_._peg_._952.
- Glyceraldehyde3-phosphate + Sedoheptulose7-phosphate <=> ribose-5-phosphate + D-Xylulose5-phosphate in the cytosol. Sedoheptulose-7-phosphate:D-glyceraldehyde-3-phosphate glycolaldehyde transferase (EC 2.2.1.1), encoded by 1423805_._4_._peg_._2031.
- Ribose 1-phosphate <=> ribose-5-phosphate in the cytosol. D-Ribose 1,5-phosphomutase (EC 5.4.2.2, 5.4.2.7), encoded by (1423805_._4_._peg_._532 or 1423805_._4_._peg_._538) or 1423805_._4_._peg_._2119.
- D-Ribulose5-phosphate <=> D-Xylulose5-phosphate in the cytosol. D-Ribulose-5-phosphate 3-epimerase (EC 5.1.3.1), encoded by 1423805_._4_._peg_._609.
- Phosphate + D-Xylulose5-phosphate => H2O + Glyceraldehyde3-phosphate + Acetylphosphate in the cytosol. D-Xylulose 5-phosphate D-glyceraldehyde-3-phosphate-lyase (adding phosphate; acetyl-phosphate-forming) (EC 4.1.2.22, 4.1.2.9), encoded by 1423805_._4_._peg_._1444 or 1423805_._4_._peg_._2388.
- Glyceraldehyde3-phosphate + Sedoheptulose7-phosphate <=> D-fructose-6-phosphate + D-Erythrose4-phosphate in the cytosol. sedoheptulose-7-phosphate:D-glyceraldehyde-3-phosphate glyceronetransferase (EC 2.2.1.2), encoded by 1423805_._4_._peg_._2301.
- deoxyribose-5-phosphate <=> Acetaldehyde + Glyceraldehyde3-phosphate in the cytosol. 2-deoxy-D-ribose-5-phosphate acetaldehyde-lyase (D-glyceraldehyde-3-phosphate-forming) (EC 4.1.2.4), encoded by 1423805_._4_._peg_._533.
- ATP + 2-keto-3-deoxygluconate <=> ADP + H+ + 2-Keto-3-deoxy-6-phosphogluconate in the cytosol. ATP:2-dehydro-3-deoxy-D-gluconate 6-phosphotransferase (EC 2.7.1.178, 2.7.1.45), encoded by 1423805_._4_._peg_._421 or 1423805_._4_._peg_._571.
- deoxyribose-1-phosphate <=> deoxyribose-5-phosphate in the cytosol. 2-Deoxy-D-ribose 1-phosphate 1,5-phosphomutase (EC 5.4.2.7), encoded by 1423805_._4_._peg_._532 or 1423805_._4_._peg_._538.
- ADP + H+ + deoxyribose-5-phosphate <=> ATP + Thyminose in the cytosol. Deoxyribokinase (EC 2.7.1.15), encoded by 1423805_._4_._peg_._2032.
- ATP + GLCN <=> ADP + H+ + 6-Phospho-D-gluconate in the cytosol. ATP:D-Gluconate 6-phosphotransferase (EC 2.7.1.12), encoded by 1423805_._4_._peg_._763 or 1423805_._4_._peg_._763.
- NADP + 6-Phospho-D-gluconate => NADPH + CO2 + D-Ribulose5-phosphate in the cytosol. 6-Phospho-D-gluconate:NADP+ 2-oxidoreductase (decarboxylating) (EC 1.1.1.351, 1.1.1.44), encoded by 1423805_._4_._peg_._2201 or 1423805_._4_._peg_._2462.
- NADP + beta-D-Glucose 6-phosphate <=> NADPH + H+ + 6-phospho-D-glucono-1-5-lactone in the cytosol. beta-D-Glucose-6-phosphate:NADP+ 1-oxoreductase (EC 1.1.1.49), encoded by 1423805_._4_._peg_._2459.
- H2O + 6-phospho-D-glucono-1-5-lactone => H+ + 6-Phospho-D-gluconate in the cytosol. 6-Phospho-D-glucono-1,5-lactone lactonohydrolase (EC 3.1.1.31), encoded by 1423805_._4_._peg_._330 or 1423805_._4_._peg_._367.